De Novo Triacylglycerol Biosynthesis TG(i-20:0/i-17:0/14:0) (SMP0040507, PW041411)

Organism: Homo sapiens
Category: Metabolic

Steps:
1. NADH + Dihydroxyacetone phosphate + Hydrogen Ion => NAD + Glycerol 3-phosphate; catalysed by Glycerol-3-phosphate dehydrogenase [NAD(+)], cytoplasmic (GPD1)
2. Isoeicosanoyl-CoA + Glycerol 3-phosphate => Coenzyme A + LPA(i-20:0/0:0); catalysed by Glycerol-3-phosphate acyltransferase 1, mitochondrial (GPAM)
3. LPA(i-20:0/0:0) + Isoheptadecanoyl-CoA => Coenzyme A + PA(i-20:0/i-17:0); catalysed by 1-acyl-sn-glycerol-3-phosphate acyltransferase alpha (AGPAT1)
4. Water + PA(i-20:0/i-17:0) => DG(i-20:0/i-17:0/0:0) + Phosphate; catalysed by Phosphatidate phosphatase LPIN1 (LPIN1)
5. DG(i-20:0/i-17:0/0:0) + Tetradecanoyl-CoA => Coenzyme A + TG(i-20:0/i-17:0/14:0); catalysed by Diacylglycerol O-acyltransferase 1 (DGAT1)

Linked pathways:
Glycolysis via Dihydroxyacetone phosphate

Proteins:
Glycerol-3-phosphate acyltransferase 1, mitochondrial (GPAM, Q9HCL2); Glycerol-3-phosphate dehydrogenase [NAD(+)], cytoplasmic (GPD1, P21695); 1-acyl-sn-glycerol-3-phosphate acyltransferase alpha (AGPAT1, Q99943); Diacylglycerol O-acyltransferase 1 (DGAT1, O75907); Phosphatidate phosphatase LPIN1 (LPIN1, Q14693)

Metabolites:
Coenzyme A; DG(i-20:0/i-17:0/0:0); Dihydroxyacetone phosphate; Glycerol 3-phosphate; Hydrogen Ion; Isoeicosanoyl-CoA; Isoheptadecanoyl-CoA; LPA(i-20:0/0:0); NAD; NADH; PA(i-20:0/i-17:0); Phosphate; TG(i-20:0/i-17:0/14:0); Tetradecanoyl-CoA; Water

Summary:
A triglyceride (TG, triacylglycerol, TAG, or triacylglyceride) is an ester derived from glycerol and three fatty acids. Triglycerides are the main constituents of body fat in humans and other animals, as well as vegetable fat. They are also present in the blood to enable the bidirectional transference of adipose fat and blood glucose from the liver, and are a major component of human skin oils. (Wikipedia) De novo biosynthesis of triglycerides is also known as the phosphatidic acid pathway, and it is mainly associated with the liver and adipose tissue. All membrane-localized enzymes are coloured dark green in the image. First, dihydroxyacetone phosphate (or glycerone phosphate) from glycolysis is used by the cytosolic enzyme glycerol-3-phosphate dehydrogenase [NAD(+)] to synthesize sn-glycerol 3-phosphate. Second, the mitochondrial outer membrane enzyme glycerol-3-phosphate acyltransferase esterifies an acyl-group to the sn-1 position of sn-glycerol 3-phosphate to form 1-acyl-sn-glycerol 3-phosphate (lysophosphatidic acid or LPA). The next three steps are localized to the endoplasmic reticulum membrane. The enzyme 1-acyl-sn-glycerol-3-phosphate acyltransferase converts LPA into phosphatidic acid (1,2-diacyl-sn-glycerol 3-phosphate) by esterifying an acyl-group to the sn-2 position of the glycerol backbone. Next, magnesium-dependent phosphatidate phosphatase catalyzes the conversion of phosphatidic acid into diacylglycerol. Last, the enzyme diacylglycerol O-acyltransferase synthesizes triacylglycerol from diacylglycerol and a fatty acyl-CoA.

References:
PMID 18238778, PMID 21873652, PMID 16214399, PMID 8944226, PMID 24549054, PMID 7772607, PMID 14702039, PMID 17974005